Pathway: Base excision repair - Acinetobacter baumannii TYTH-1
KEGG pathway abh03410
Organism: Acinetobacter baumannii TYTH-1 (Prokaryotes > Bacteria > other Gammaproteobacteria > Acinetobacter)
The steps and any description are KEGG's general ones. This genome's genes are matched to them by orthology.
Class: Genetic Information Processing > Replication and repair

Base excision repair (BER) is the predominant DNA damage repair pathway for the processing of small base lesions, derived from oxidation and alkylation damages. BER is normally defined as DNA repair initiated by lesion-specific DNA glycosylases and completed by either of the two sub-pathways: short-patch BER where only one nucleotide is replaced and long-patch BER where 2-13 nucleotides are replaced. Each sub-pathway of BER relies on the formation of protein complexes that assemble at the site of the DNA lesion and facilitate repair in a coordinated fashion. This process of complex formation appears to provide an increase in specificity and efficiency to the BER pathway, thereby facilitating the maintenance of genome integrity by preventing the accumulation of highly toxic repair intermediates.

Genes:
- M3Q_1322: Endonuclease III DNA glycosylase/apyrimidinic AP lyase [K10773; EC 3.2.2.-, 4.2.99.18]
- M3Q_1966: uracil-DNA glycosylase [K03648; EC 3.2.2.27]
- M3Q_174: hypothetical protein [K03575; EC 3.2.2.31]
- M3Q_408: hypothetical protein [K03575; EC 3.2.2.31]
- M3Q_3316: 3-methyladenine DNA glycosylase [K03652; EC 3.2.2.21]
- M3Q_3317: formamidopyrimidine-DNA glycosylase Fpg [K10563; EC 3.2.2.23, 4.2.99.18]
- M3Q_177: 3-methyladenine DNA glycosylase [K01246; EC 3.2.2.20]
- M3Q_405: 3-methyladenine DNA glycosylase [K01246; EC 3.2.2.20]
- M3Q_81: catabolite repression control protein [K01142; EC 3.1.11.2]
- M3Q_860: DNA polymerase I [K02335; EC 2.7.7.7]
- M3Q_54: ssDNA exonuclease [K07462; EC 3.1.-.-]
- M3Q_1004: DNA ligase [K01972; EC 6.5.1.2]
